A KEGG organism pathway
Organism: Mesorhizobium sp. M9A.F.Ca.ET.002.03.1.2 (Prokaryotes > Bacteria > Alphaproteobacteria > Mesorhizobium)
Genes are placed on KEGG's reference pathway by orthology. The organism may not use every step.

Reaction sequence 1:
1. 5-Phospho-alpha-D-ribose 1-diphosphate <=> 1-(5-Phospho-D-ribosyl)-ATP. 1-(5-Phospho-D-ribosyl)-ATP + Diphosphate <=> ATP + 5-Phospho-alpha-D-ribose 1-diphosphate (R01071, EC 2.4.2.17). Catalysed by ATP phosphoribosyltransferase: EJ066_30715; ATP phosphoribosyltransferase regulatory subunit: EJ066_30720.
2. 1-(5-Phospho-D-ribosyl)-ATP => Phosphoribosyl-AMP. 1-(5-Phospho-D-ribosyl)-ATP + H2O <=> Phosphoribosyl-AMP + Diphosphate (R04035, EC 3.6.1.31). Catalysed by phosphoribosyl-ATP pyrophosphohydrolase: EJ066_09115.
3. Phosphoribosyl-AMP => 5-(5-Phospho-D-ribosylaminoformimino)-1-(5-phosphoribosyl)-imidazole-4-carboxamide. Phosphoribosyl-AMP + H2O <=> 5-(5-Phospho-D-ribosylaminoformimino)-1-(5-phosphoribosyl)-imidazole-4-carboxamide (R04037, EC 3.5.4.19). Catalysed by phosphoribosyl-AMP cyclohydrolase: hisI (EJ066_22075).
4. 5-(5-Phospho-D-ribosylaminoformimino)-1-(5-phosphoribosyl)-imidazole-4-carboxamide <=> N-(5'-Phospho-D-1'-ribulosylformimino)-5-amino-1-(5''-phospho-D-ribosyl)-4-imidazolecarboxamide (R04640, EC 5.3.1.16). Catalysed by phosphoribosylformimino-5-aminoimidazole carboxamide ribotide isomerase: hisA (EJ066_09100), EJ066_29740.
5. N-(5'-Phospho-D-1'-ribulosylformimino)-5-amino-1-(5''-phospho-D-ribosyl)-4-imidazolecarboxamide => D-erythro-1-(Imidazol-4-yl)glycerol 3-phosphate. N-(5'-Phospho-D-1'-ribulosylformimino)-5-amino-1-(5''-phospho-D-ribosyl)-4-imidazolecarboxamide + L-Glutamine <=> D-erythro-1-(Imidazol-4-yl)glycerol 3-phosphate + 1-(5'-Phosphoribosyl)-5-amino-4-imidazolecarboxamide + L-Glutamate (R04558, EC 4.3.2.10). Catalysed by imidazole glycerol-phosphate synthase subunit HisF: hisF (EJ066_09110); imidazole glycerol-phosphate synthase subunit HisH: hisH (EJ066_09090).
6. D-erythro-1-(Imidazol-4-yl)glycerol 3-phosphate => 3-(Imidazol-4-yl)-2-oxopropyl phosphate. D-erythro-1-(Imidazol-4-yl)glycerol 3-phosphate <=> 3-(Imidazol-4-yl)-2-oxopropyl phosphate + H2O (R03457, EC 4.2.1.19). Catalysed by imidazoleglycerol-phosphate dehydratase: hisB (EJ066_09080).
7. 3-(Imidazol-4-yl)-2-oxopropyl phosphate <=> L-Histidinol phosphate. L-Histidinol phosphate + 2-Oxoglutarate <=> 3-(Imidazol-4-yl)-2-oxopropyl phosphate + L-Glutamate (R03243, EC 2.6.1.9). Catalysed by histidinol-phosphate aminotransferase: EJ066_03795, hisC (EJ066_12185), EJ066_18680.
8. L-Histidinol phosphate => L-Histidinol. L-Histidinol phosphate + H2O <=> L-Histidinol + Orthophosphate (R03013, EC 3.1.3.15). Catalysed by histidinol-phosphatase: hisN (EJ066_02220).
9. L-Histidinol => L-Histidinal. L-Histidinol + NAD+ <=> L-Histidinal + NADH + H+ (R03012, EC 1.1.1.23). Catalysed by histidinol dehydrogenase: hisD (EJ066_00040), hisD (EJ066_17205).
10. L-Histidinal => L-Histidine. L-Histidinal + H2O + NAD+ <=> L-Histidine + NADH + H+ (R01163, EC 1.1.1.23). Catalysed by histidinol dehydrogenase: hisD.

Reaction sequence 2:
1. L-Histidine => Urocanate. L-Histidine <=> Urocanate + Ammonia (R01168, EC 4.3.1.3). Catalysed by histidine ammonia-lyase: EJ066_05745, hutH (EJ066_20200), EJ066_21800, EJ066_27325.
2. Urocanate => 4-Imidazolone-5-propanoate. 4-Imidazolone-5-propanoate <=> Urocanate + H2O (R02914, EC 4.2.1.49). Catalysed by urocanate hydratase: EJ066_20210.
3. 4-Imidazolone-5-propanoate => N-Formimino-L-glutamate. 4-Imidazolone-5-propanoate + H2O <=> N-Formimino-L-glutamate (R02288, EC 3.5.2.7). Catalysed by imidazolonepropionase: EJ066_20195.
4. N-Formimino-L-glutamate => N-Formyl-L-glutamate. N-Formimino-L-glutamate + H2O <=> N-Formyl-L-glutamate + Ammonia (R02286, EC 3.5.3.13). Catalysed by formimidoylglutamate deiminase: EJ066_20190.
5. N-Formyl-L-glutamate => L-Glutamate. N-Formyl-L-glutamate + H2O <=> Formate + L-Glutamate (R00525, EC 3.5.1.68). Catalysed by N-formylglutamate deformylase: hutG (EJ066_20205).

Further reactions:
* L-Glutamate + L-Cysteine => gamma-L-Glutamyl-L-cysteine. ATP + L-Glutamate + L-Cysteine <=> ADP + Orthophosphate + gamma-L-Glutamyl-L-cysteine (R00894, EC 6.3.2.2). Catalysed by glutamate---cysteine ligase: EJ066_30825.
* L-Histidine => Hercynine. L-Histidine + 3 S-Adenosyl-L-methionine + H+ <=> Hercynine + 3 S-Adenosyl-L-homocysteine (R01169, EC 2.1.1.44). Catalysed by L-histidine Nalpha-methyltransferase: EJ066_13070.
* Imidazole-4-acetaldehyde => Imidazole-4-acetate. Imidazole-4-acetaldehyde + NAD+ + H2O <=> Imidazole-4-acetate + NADH + H+ (R04065, EC 1.2.1.3). Catalysed by aldehyde dehydrogenase (NAD+): EJ066_01340, EJ066_07955, EJ066_15640, EJ066_15960.
* N-Methylhistamine => Methylimidazole acetaldehyde. N-Methylhistamine + H2O + Oxygen <=> Methylimidazole acetaldehyde + Ammonia + Hydrogen peroxide (R04674, EC 1.4.3.4). Catalysed by monoamine oxidase: EJ066_04205, EJ066_06760.

Name of this pathway: Histidine metabolism - Mesorhizobium sp. M9A.F.Ca.ET.002.03.1.2
KEGG pathway mesm00340
Class: Metabolism > Amino acid metabolism

Modules complete in this genome:
* Histidine biosynthesis, PRPP => histidine (M00026)
* Histidine degradation, histidine => N-formiminoglutamate => glutamate (M00045)
